iCZ870_MM (zhangxinyuya/ecCZ870): Drug metabolism - cytochrome P450
Organism: an organism or community that the file does not name
3 reactions and 2 genes.
The model file names no subsystems; reactions are grouped by the subsystem or pathway that their identifiers have in BiGG, VMH, KEGG or MetaCyc, so a group may be only a fragment of its pathway.

reaction | equation | compartment | EC | gene rule | PMID
alcophosphamide:NAD+ oxidoreductase | NADH + H+ + Aldophosphamide <=> NAD + Alcophosphamide | cytosol | 1.1.1.1 | fudC or adhP | -
2-phenyl-1,3-propanediol monocarbamate:NAD+ oxidoreductase | NAD + 2-Phenyl-1,3-propanediol monocarbamate <=> NADH + H+ + 3-Carbamoyl-2-phenylpropionaldehyde | cytosol | 1.1.1.1 | adhP or fudC | -
4-hydroxy-5-phenyltetrahydro-1,3-oxazin-2-one:NAD+ oxidoreductase | NAD + 4-Hydroxy-5-phenyltetrahydro-1,3-oxazin-2-one => NADH + H+ + 5-Phenyl-1,3-oxazinane-2,4-dione | cytosol | 1.1.1.1 | fudC or adhP | -